One subsystem of 1318.0 (lanl/friendlyNets), a genome-scale metabolic model of Streptococcus parasanguinis: 16 reactions and 23 genes.
The model file names no subsystems; reactions are grouped by the subsystem or pathway that their identifiers have in BiGG, VMH, KEGG or MetaCyc, so a group may be only a fragment of its pathway.

1. Salicin 6-phosphate glucohydrolase, EC 3.2.1.86
   H2O + Salicin-6P → beta-D-Glucose 6-phosphate + Saligenin  (cytosol)
   Genes: WP_241496458.1 or WP_241496361.1 or WP_061455720.1

2. beta-D-Glucose 6-phosphate ketol-isomerase, EC 5.3.1.9
   beta-D-Glucose 6-phosphate ⇌ D-fructose-6-phosphate  (cytosol)
   Genes: WP_003008998.1

3. D-Glyceraldehyde-3-phosphate:NAD+ oxidoreductase(phosphorylating), EC 1.2.1.12, 1.2.1.59
   Glyceraldehyde3-phosphate + NAD + Phosphate ⇌ 1,3-Bisphospho-D-glycerate + NADH + H+  (cytosol)
   Genes: WP_006154814.1

4. ATP:3-phospho-D-glycerate 1-phosphotransferase, EC 2.7.2.3
   ATP + 3-Phosphoglycerate ⇌ ADP + 1,3-Bisphospho-D-glycerate  (cytosol)
   Genes: WP_003015928.1

5. (S)-Lactate:NAD+ oxidoreductase, EC 1.1.1.27
   NAD + L-Lactate ⇌ NADH + Pyruvate + H+  (cytosol)
   Genes: WP_061455536.1 or WP_061455326.1

6. ATP:pyruvate 2-O-phosphotransferase, EC 2.7.1.40
   ATP + Pyruvate → ADP + Phosphoenolpyruvate + H+  (cytosol)
   Genes: WP_061455443.1

7. 2-phospho-D-glycerate hydro-lyase (phosphoenolpyruvate-forming), EC 4.2.1.11
   2-Phospho-D-glycerate ⇌ H2O + Phosphoenolpyruvate  (cytosol)
   Genes: WP_003018962.1

8. pyruvate:thiamin diphosphate acetaldehydetransferase (decarboxylating), EC 1.2.4.1, 2.2.1.6, 4.1.1.1
   Pyruvate + TPP + H+ → CO2 + 2-Hydroxyethyl-ThPP  (cytosol)
   Genes: (WP_061455609.1 and WP_049483534.1) or WP_061455602.1

9. 2-(alpha-Hydroxyethyl)thiamine diphosphate:lipoamide, EC 1.2.4.1
   Lipoamide + 2-Hydroxyethyl-ThPP ⇌ TPP + S-Acetyldihydrolipoamide  (cytosol)
   Genes: WP_061455602.1

10. acetyl-CoA:enzyme N6-(dihydrolipoyl)lysine S-acetyltransferase, EC 2.3.1.12
   Dihydrolipoamide + Acetyl-CoA ⇌ CoA + S-Acetyldihydrolipoamide  (cytosol)
   Genes: WP_241496512.1 or WP_241496511.1

11. D-glyceraldehyde-3-phosphate aldose-ketose-isomerase, EC 5.3.1.1
   Glyceraldehyde3-phosphate ⇌ Glycerone-phosphate  (cytosol)
   Genes: WP_061455063.1 or WP_241496605.1

12. Arbutin 6-phosphate glucohydrolase, EC 3.2.1.86
   H2O + Arbutin-6P → Quinol + beta-D-Glucose 6-phosphate  (cytosol)
   Genes: WP_241496458.1 or WP_241496361.1 or WP_061455720.1

13. 2-Phospho-D-glycerate 2,3-phosphomutase, EC 5.4.2.1, 5.4.2.11, 5.4.2.12
   2-Phospho-D-glycerate ⇌ 3-Phosphoglycerate  (cytosol)
   Genes: WP_003012031.1

14. Ethanol:NAD+ oxidoreductase, EC 1.1.1.1, 1.1.1.71
   Ethanol + NAD ⇌ NADH + H+ + Acetaldehyde  (cytosol)
   Genes: WP_021154214.1 or WP_061454926.1 or WP_061455938.1

15. alpha-D-Glucose 1-phosphate 1,6-phosphomutase, EC 5.4.2.2, 5.4.2.5
   Glucose-1-phosphate ⇌ D-glucose-6-phosphate  (cytosol)
   Genes: WP_061455546.1

16. D-glucose 1-epimerase, EC 5.1.3.3
   D-Glucose ⇌ beta-D-Glucose  (cytosol)
   Genes: WP_061455914.1

Subsystem: Glycolysis / Gluconeogenesis